One subsystem of Path2Models BMID000000142107, a genome-scale metabolic model of Mycobacterium tuberculosis KZN 605: 4 reactions and 2 genes.
The model assigns no subsystems; reactions are grouped by the KEGG pathway of their KEGG reaction, so a group may be only a fragment of its pathway. Arrows are two-way because the pipeline did not curate directions.

1. Donor:hydrogen-peroxide oxidoreductase, EC 1.11.1.21, 1.11.1.7
   4-hydroxycinnamyl alcohol ⇌ p-hydroxyphenyl lignin  (intracellular)
   Genes: TBXG_002065

2. Donor:hydrogen-peroxide oxidoreductase, EC 1.11.1.21, 1.11.1.7
   coniferol ⇌ guaiacyl lignin  (intracellular)
   Genes: TBXG_002065

3. Donor:hydrogen-peroxide oxidoreductase, EC 1.11.1.21, 1.11.1.7
   sinapyl alcohol ⇌ syringal lignin  (intracellular)
   Genes: TBXG_002065

4. beta-D-Glucosyl-2-coumarinate glucohydrolase, EC 3.2.1.21
   H2O + cis-beta-D-glucosyl-2-hydroxycinnamate ⇌ cis-2-coumarate + D-glucopyranose  (intracellular)
   Genes: TBXG_000188

Genes: TBXG_002065, TBXG_000188

Subsystem: Phenylpropanoid biosynthesis